1252_or_mb1_mdr_rdr_dp_mb2_lib_bz_fix (JorgeAEP/JorgeEspejel_MasterThesis): Transport, Inner Membrane
Organism: an organism or community that the file does not name
183 reactions and 72 genes.
The model file names no subsystems; reactions are grouped by the subsystem or pathway that their identifiers have in BiGG, VMH, KEGG or MetaCyc, so a group may be only a fragment of its pathway.

1. 1,2 diacylglycerol transport via flipping (periplasm to cytoplasm, n-C12:0)
   1,2-Diacyl-sn-glycerol (didodecanoyl, n-C12:0) [periplasm] -> 1,2-Diacyl-sn-glycerol (didodecanoyl, n-C12:0) [cytosol]

2. 1,2 diacylglycerol transport via flipping (periplasm to cytoplasm, n-C14:0)
   1,2-Diacyl-sn-glycerol (ditetradecanoyl, n-C14:0) [periplasm] -> 1,2-Diacyl-sn-glycerol (ditetradecanoyl, n-C14:0) [cytosol]

3. 1,2 diacylglycerol transport via flipping (periplasm to cytoplasm, n-C14:1)
   1,2-Diacyl-sn-glycerol (ditetradec-7-enoyl, n-C14:1) [periplasm] -> 1,2-Diacyl-sn-glycerol (ditetradec-7-enoyl, n-C14:1) [cytosol]

4. 1,2 diacylglycerol transport via flipping (periplasm to cytoplasm, n-C16:1)
   1,2-Diacyl-sn-glycerol (dihexadec-9-enoyl, n-C16:1) [periplasm] -> 1,2-Diacyl-sn-glycerol (dihexadec-9-enoyl, n-C16:1) [cytosol]

5. 1,2 diacylglycerol transport via flipping (periplasm to cytoplasm, n-C18:0)
   1,2-Diacyl-sn-glycerol (dioctadecanoyl, n-C18:0) [periplasm] -> 1,2-Diacyl-sn-glycerol (dioctadecanoyl, n-C18:0) [cytosol]

6. 2-Acyl-sn-glycero-3-phosphatidate (n-C18:1) transporter via facilitated diffusion (periplasm)
   2-octadec-11-enoyl-sn-glycerol 3-phosphate [periplasm] -> 2-octadec-11-enoyl-sn-glycerol 3-phosphate [cytosol]

7. 2-Acyl-sn-glycero-3-phosphoethanolamine (n-C14:1) transporter via facilitated diffusion (periplasm)
   2-Acyl-sn-glycero-3-phosphoethanolamine (n-C14:1) [periplasm] -> 2-Acyl-sn-glycero-3-phosphoethanolamine (n-C14:1) [cytosol]

8. 2-Acyl-sn-glycero-3-phosphoethanolamine (n-C16:0) transporter via facilitated diffusion (periplasm)
   2-Acyl-sn-glycero-3-phosphoethanolamine (n-C16:0) [periplasm] -> 2-Acyl-sn-glycero-3-phosphoethanolamine (n-C16:0) [cytosol]
   Genes: JKJOLH_02405

9. 2-Acyl-sn-glycero-3-phosphoethanolamine (n-C16:1) transporter via facilitated diffusion (periplasm)
   2-Acyl-sn-glycero-3-phosphoethanolamine (n-C16:1) [periplasm] -> 2-Acyl-sn-glycero-3-phosphoethanolamine (n-C16:1) [cytosol]
   Genes: JKJOLH_02405

10. 2-Acyl-sn-glycero-3-phosphoethanolamine (n-C18:0) transporter via facilitated diffusion (periplasm)
   2-Acyl-sn-glycero-3-phosphoethanolamine (n-C18:0) [periplasm] -> 2-Acyl-sn-glycero-3-phosphoethanolamine (n-C18:0) [cytosol]
   Genes: JKJOLH_02405

11. 2-Acyl-sn-glycero-3-phosphoethanolamine (n-C18:1) transporter via facilitated diffusion (periplasm)
   2-Acyl-sn-glycero-3-phosphoethanolamine (n-C18:1) [periplasm] -> 2-Acyl-sn-glycero-3-phosphoethanolamine (n-C18:1) [cytosol]
   Genes: JKJOLH_02405

12. 2-Acyl-sn-glycero-3-phosphoglycerol (n-C16:0) transporter via facilitated diffusion (periplasm)
   2-Acyl-sn-glycero-3-phosphoglycerol (n-C16:0) [periplasm] -> 2-Acyl-sn-glycero-3-phosphoglycerol (n-C16:0) [cytosol]
   Genes: JKJOLH_02405

13. 2-Acyl-sn-glycero-3-phosphoglycerol (n-C16:1) transporter via facilitated diffusion (periplasm)
   2-Acyl-sn-glycero-3-phosphoglycerol (n-C16:1) [periplasm] -> 2-Acyl-sn-glycero-3-phosphoglycerol (n-C16:1) [cytosol]
   Genes: JKJOLH_02405

14. 2-Acyl-sn-glycero-3-phosphoglycerol (n-C18:0) transporter via facilitated diffusion (periplasm)
   2-Acyl-sn-glycero-3-phosphoglycerol (n-C18:0) [periplasm] -> 2-Acyl-sn-glycero-3-phosphoglycerol (n-C18:0) [cytosol]
   Genes: JKJOLH_02405

15. 2-Acyl-sn-glycero-3-phosphoglycerol (n-C18:1) transporter via facilitated diffusion (periplasm)
   2-Acyl-sn-glycero-3-phosphoglycerol (n-C18:1) [periplasm] -> 2-Acyl-sn-glycero-3-phosphoglycerol (n-C18:1) [cytosol]
   Genes: JKJOLH_02405

16. 4-hydroxybenzoate transport out via antiporter
   4-Hydroxybenzoate [cytosol] + H+ [periplasm] -> 4-Hydroxybenzoate [periplasm] + H+ [cytosol]
   Genes: JKJOLH_01385

17. 4 Oxopentanoate transport via Na symport
   4 Oxopentanoate [periplasm] + Sodium [periplasm] -> 4 Oxopentanoate [cytosol] + Sodium [cytosol]

18. Acetaldehyde reversible transport (periplasm)
   Acetaldehyde [periplasm] <-> Acetaldehyde [cytosol]
   Genes: none (spontaneous)

19. N-Acetyl-D-glucosamine transport via PEP:Pyr PTS  (periplasm)
   N-Acetyl-D-glucosamine [periplasm] + Phosphoenolpyruvate [cytosol] -> N-Acetyl-D-glucosamine 6-phosphate [cytosol] + Pyruvate [cytosol]
   Genes: JKJOLH_02039 or (JKJOLH_02039 and JKJOLH_03299)

20. Na+/Acetate symport (periplasm)
   Acetate [periplasm] + Sodium [periplasm] -> Acetate [cytosol] + Sodium [cytosol]
   Genes: JKJOLH_00845

21. Acetate transport in via proton symport
   Acetate [periplasm] + 2 H+ [periplasm] -> Acetate [cytosol] + 2 H+ [cytosol]
   Genes: JKJOLH_00643

22. Adenosine transport in via proton symport (periplasm)
   Adenosine [periplasm] + H+ [periplasm] -> Adenosine [cytosol] + H+ [cytosol]
   Genes: JKJOLH_00604

23. Copper transport in via permease  no H
   Silver [periplasm] -> Silver [cytosol]

24. Quorum signal AI-2 exporter
   (2R,4S)-2-methyl-2,3,3,4-tetrahydroxytetrahydrofuran [cytosol] -> (2R,4S)-2-methyl-2,3,3,4-tetrahydroxytetrahydrofuran [periplasm]
   Genes: JKJOLH_03724

25. L-alanine transport in via proton symport (periplasm)
   L-Alanine [periplasm] + H+ [periplasm] -> L-Alanine [cytosol] + H+ [cytosol]
   Genes: JKJOLH_00010

26. Ampicilin transport  periplasm
   Ampicillin [periplasm] -> Ampicillin [cytosol]

27. L-arabinose transport via proton antiport (periplasm)
   L-Arabinose [cytosol] + H+ [periplasm] -> L-Arabinose [periplasm] + H+ [cytosol]
   Genes: JKJOLH_01004

28. Arginine/agmatine antiport (periplasm)
   Agmatine [cytosol] + L-Arginine [periplasm] <-> Agmatine [periplasm] + L-Arginine [cytosol]
   Genes: JKJOLH_00544

29. L-arginine transport via ABC system (periplasm), EC 3.6.3.21
   L-Arginine [periplasm] + ATP [cytosol] + H2O [cytosol] -> ADP [cytosol] + L-Arginine [cytosol] + H+ [cytosol] + Phosphate [cytosol]
   Genes: JKJOLH_03484

30. Arsenite efflux via ATP hydrolysis (periplasm), EC 3.6.3.16
   Arsenite [cytosol] + ATP [cytosol] + H2O [cytosol] -> ADP [cytosol] + Arsenite [periplasm] + H+ [cytosol] + Phosphate [cytosol]
   Genes: JKJOLH_01208

31. Arsenate reversible transport via symport (periplasm)
   Arsenate [periplasm] + H+ [periplasm] -> Arsenate [cytosol] + H+ [cytosol]
   Genes: JKJOLH_01447

32. L-aspartate transport in via proton symport (periplasm)
   L-Aspartate [periplasm] + H+ [periplasm] -> L-Aspartate [cytosol] + H+ [cytosol]
   Genes: JKJOLH_00345

33. Butanesulfonate transport via ABC system (periplasm)
   ATP [cytosol] + Butanesulfonate [periplasm] + H2O [cytosol] -> ADP [cytosol] + Butanesulfonate [cytosol] + H+ [cytosol] + Phosphate [cytosol]
   Genes: JKJOLH_02398 or JKJOLH_03484

34. Benzyl alcohol transport in via proton symport (periplasm)
   Benzyl alcohol [periplasm] + H+ [periplasm] -> Benzyl alcohol [cytosol] + H+ [cytosol]

35. Cadmium (Cd+2) transport out via proton antiport (periplasm)
   Cadmium [cytosol] + H+ [periplasm] + Potassium [periplasm] -> Cadmium [periplasm] + H+ [cytosol] + Potassium [cytosol]
   Genes: JKJOLH_01204

36. Cinnamic acid transport  diffusion  periplasm
   Trans-Cinnamate [cytosol] <-> Trans-Cinnamate [periplasm]

37. Citrate proton symport periplasm
   Citrate [periplasm] + H+ [periplasm] -> Citrate [cytosol] + H+ [cytosol]
   Genes: JKJOLH_02998

38. Chloramphenicol transport via diffusion  periplasm to cytosol
   Chloramphenicol [periplasm] -> Chloramphenicol [cytosol]

39. CO2 transporter via diffusion (periplasm)
   CO2 [periplasm] <-> CO2 [cytosol]
   Genes: none (spontaneous)

40. Cobalt transport out via proton antiporter (periplasm)
   Co2+ [cytosol] + H+ [periplasm] + Potassium [periplasm] -> Co2+ [periplasm] + H+ [cytosol] + Potassium [cytosol]
   Genes: JKJOLH_01204

41. Conyferyl alcohol transport via diffusion   periplasm
   Coniferol [periplasm] <-> Coniferol [cytosol]

42. P-cresol transport out via proton antiport (periplasm)
   P-Cresol [cytosol] + H+ [periplasm] -> P-Cresol [periplasm] + H+ [cytosol]

43. Copper transport via ABC system (periplasm), EC 3.6.3.4
   ATP [cytosol] + Copper [periplasm] + H2O [cytosol] -> ADP [cytosol] + Copper [cytosol] + H+ [cytosol] + Phosphate [cytosol]
   Genes: JKJOLH_01152

44. L-cysteine export via facilitated transport
   L-Cysteine [cytosol] -> L-Cysteine [periplasm]
   Genes: JKJOLH_01263 or JKJOLH_03925

45. Cytidine transport in via proton symport (periplasm)
   Cytidine [periplasm] + H+ [periplasm] -> Cytidine [cytosol] + H+ [cytosol]
   Genes: JKJOLH_00604

46. Co transport via diffusion (periplasm to cytosol)
   Carbon monoxide [periplasm] <-> Carbon monoxide [cytosol]
   Genes: none (spontaneous)

47. Deoxyadenosine transport in via proton symport (periplasm)
   Deoxyadenosine [periplasm] + H+ [periplasm] -> Deoxyadenosine [cytosol] + H+ [cytosol]
   Genes: JKJOLH_00604

48. Deoxycytidine transport in via proton symport (periplasm)
   Deoxycytidine [periplasm] + H+ [periplasm] -> Deoxycytidine [cytosol] + H+ [cytosol]
   Genes: JKJOLH_00604

49. Deoxyguanosine transport in via proton symport (periplasm)
   Deoxyguanosine [periplasm] + H+ [periplasm] -> Deoxyguanosine [cytosol] + H+ [cytosol]
   Genes: JKJOLH_00604

50. Deoxyinosine transport in via proton symport (periplasm)
   Deoxyinosine [periplasm] + H+ [periplasm] -> Deoxyinosine [cytosol] + H+ [cytosol]
   Genes: JKJOLH_00604

51. Deoxyuridine transport in via proton symport (periplasm)
   Deoxyuridine [periplasm] + H+ [periplasm] -> Deoxyuridine [cytosol] + H+ [cytosol]
   Genes: JKJOLH_00604

52. 1-deoxy-d-xyluose transport
   1-deoxy-D-xylulose [periplasm] + H+ [periplasm] -> 1-deoxy-D-xylulose [cytosol] + H+ [cytosol]

53. Ethanol reversible transport via diffusion (periplasm)
   Ethanol [periplasm] <-> Ethanol [cytosol]
   Genes: none (spontaneous)

54. Fatty-acid--CoA ligase (isobutanoate transport via vectoral Co-A coupling)
   ATP [cytosol] + CoA [cytosol] + H+ [periplasm] + Isobutyrate [periplasm] -> AMP [cytosol] + H+ [cytosol] + Isobutyryl-CoA [cytosol] + Diphosphate [cytosol]
   Genes: JKJOLH_02423

55. Fatty-acid--CoA ligase (butanoate transport via vectoral Co-A coupling)
   ATP [cytosol] + Butyrate (n-C4:0) [periplasm] + CoA [cytosol] + H+ [periplasm] -> AMP [cytosol] + Butanoyl-CoA [cytosol] + H+ [cytosol] + Diphosphate [cytosol]
   Genes: JKJOLH_02423

56. Fatty-acid--CoA ligase (isovalerate transport via vectoral Co-A coupling)
   3-Methylbutanoic acid [periplasm] + ATP [cytosol] + CoA [cytosol] + H+ [periplasm] -> AMP [cytosol] + H+ [cytosol] + Isovaleryl-CoA [cytosol] + Diphosphate [cytosol]
   Genes: JKJOLH_02423

57. Fatty-acid--CoA ligase (pentanoate / valerate transport via vectoral Co-A coupling)
   ATP [cytosol] + CoA [cytosol] + H+ [periplasm] + Pentanoate [periplasm] -> AMP [cytosol] + H+ [cytosol] + Diphosphate [cytosol] + Pentanoyl-CoA [cytosol]
   Genes: JKJOLH_02423 or JKJOLH_04353

58. Formaldehyde transport via diffusion (periplasm)
   Formaldehyde [periplasm] <-> Formaldehyde [cytosol]
   Genes: none (spontaneous)

59. Iron (II) transport via ABC system (GTP) (periplasm)
   Fe2+ [periplasm] + GTP [cytosol] + H2O [cytosol] -> Fe2+ [cytosol] + GDP [cytosol] + H+ [cytosol] + Phosphate [cytosol]
   Genes: JKJOLH_01439

60. Iron (III) transport via ABC system (GTP) (periplasm)
   Iron (Fe3+) [periplasm] + GTP [cytosol] + H2O [cytosol] -> Iron (Fe3+) [cytosol] + GDP [cytosol] + H+ [cytosol] + Phosphate [cytosol]
   Genes: JKJOLH_01439

61. Enterochelin transport (secretion)
   Enterochelin [cytosol] + H+ [periplasm] -> Enterochelin [periplasm] + H+ [cytosol]
   Genes: JKJOLH_02061

62. Ferulate transport via diffusion   periplasm
   Ferulate [periplasm] <-> Ferulate [cytosol]

63. Fructose transport via PEP:Pyr PTS (f6p generating) (periplasm)
   D-Fructose [periplasm] + Phosphoenolpyruvate [cytosol] -> D-Fructose 6-phosphate [cytosol] + Pyruvate [cytosol]
   Genes: JKJOLH_02039

64. D-fructose transport via PEP:Pyr PTS (periplasm)
   D-Fructose [periplasm] + Phosphoenolpyruvate [cytosol] -> D-Fructose 1-phosphate [cytosol] + Pyruvate [cytosol]
   Genes: JKJOLH_02039 or JKJOLH_03298

65. L-fucose transport via proton symport (periplasm)
   L-Fucose [periplasm] + H+ [periplasm] -> L-Fucose [cytosol] + H+ [cytosol]
   Genes: JKJOLH_03280

66. Fumarate transport via diffusion in (periplasm)
   Fumarate [periplasm] <-> Fumarate [cytosol]

67. Fumarate transport via proton symport (2 H) (periplasm)
   Fumarate [periplasm] + 2 H+ [periplasm] -> Fumarate [cytosol] + 2 H+ [cytosol]
   Genes: JKJOLH_00643

68. Sn-glycerol-3-phosphocholine transport via ABC system (periplasm)
   ATP [cytosol] + Sn-Glycero-3-phosphocholine [periplasm] + H2O [cytosol] -> ADP [cytosol] + Sn-Glycero-3-phosphocholine [cytosol] + H+ [cytosol] + Phosphate [cytosol]
   Genes: JKJOLH_03457

69. Sn-glycerol-3-phosphoethanolamine transport via ABC system (periplasm)
   ATP [cytosol] + Sn-Glycero-3-phosphoethanolamine [periplasm] + H2O [cytosol] -> ADP [cytosol] + Sn-Glycero-3-phosphoethanolamine [cytosol] + H+ [cytosol] + Phosphate [cytosol]
   Genes: JKJOLH_03457

70. Sn-glycerol-3-phosphoglycerol transport via ABC system (periplasm)
   ATP [cytosol] + Glycerophosphoglycerol [periplasm] + H2O [cytosol] -> ADP [cytosol] + Glycerophosphoglycerol [cytosol] + H+ [cytosol] + Phosphate [cytosol]
   Genes: JKJOLH_03457

71. D-galacturonate transport via proton symport, reversible (periplasm)
   D-Galacturonate [periplasm] + H+ [periplasm] -> D-Galacturonate [cytosol] + H+ [cytosol]
   Genes: JKJOLH_00584 or JKJOLH_02699 or JKJOLH_03390

72. D-glucuronate transport via proton symport, reversible (periplasm)
   D-Glucuronate [periplasm] + H+ [periplasm] -> D-Glucuronate [cytosol] + H+ [cytosol]
   Genes: JKJOLH_00584 or JKJOLH_02699 or JKJOLH_03390

73. D-glucose transport via PEP:Pyr PTS (periplasm)
   D-Glucose [periplasm] + Phosphoenolpyruvate [cytosol] -> D-Glucose 6-phosphate [cytosol] + Pyruvate [cytosol]
   Genes: JKJOLH_02039

74. D-glucose transport in via proton symport (periplasm)
   D-Glucose [periplasm] + H+ [periplasm] -> D-Glucose [cytosol] + H+ [cytosol]
   Genes: JKJOLH_02766

75. L-glutamate transport via proton symport, reversible (periplasm)
   L-Glutamate [periplasm] + H+ [periplasm] -> L-Glutamate [cytosol] + H+ [cytosol]
   Genes: JKJOLH_00345

76. Sn-Glycerol 2-phosphate transport via ABC system (periplasm)
   ATP [cytosol] + Glycerol 2-phosphate [periplasm] + H2O [cytosol] -> ADP [cytosol] + Glycerol 2-phosphate [cytosol] + H+ [cytosol] + Phosphate [cytosol]
   Genes: JKJOLH_03457

77. Sn-Glycerol 3-phosphate transport via ABC system (periplasm), EC 3.6.3.20
   ATP [cytosol] + Glycerol 3-phosphate [periplasm] + H2O [cytosol] -> ADP [cytosol] + Glycerol 3-phosphate [cytosol] + H+ [cytosol] + Phosphate [cytosol]
   Genes: JKJOLH_03457

78. Glycolate transport via sodium symport (periplasm)
   Glycolate [periplasm] + Sodium [periplasm] -> Glycolate [cytosol] + Sodium [cytosol]
   Genes: JKJOLH_00845

79. Glycerol transport via channel (periplasm)
   Glycerol [cytosol] <-> Glycerol [periplasm]
   Genes: none (spontaneous)

80. H2O transport via diffusion (periplasm)
   H2O [periplasm] <-> H2O [cytosol]
   Genes: none (spontaneous)

81. Hydrogen transport diffusion (periplasm)
   Hydrogen [periplasm] <-> Hydrogen [cytosol]
   Genes: none (spontaneous)

82. S 3 Hydroxyacetylthio acid transport diffusion C40   periplasm
   3 Hydroxy 4 acetylthiobutanoic acid [periplasm] <-> 3 Hydroxy 4 acetylthiobutanoic acid [cytosol]

83. Mercury  Hg2  transport via diffusion  periplasm to cytoplasm
   Mercury charged 2 [periplasm] -> Mercury charged 2 [cytosol]

84. H+/K+ gastric/non-gastric P-ATPase and ABC ATPase (periplasm), EC 3.6.3.10, 3.6.3.12
   ATP [cytosol] + H2O [cytosol] + Potassium [periplasm] -> ADP [cytosol] + H+ [periplasm] + Potassium [cytosol] + Phosphate [cytosol]
   Genes: JKJOLH_03037 and JKJOLH_03038

85. Indole transport via proton symport, irreversible (periplasm)
   H+ [periplasm] + Indole [periplasm] -> H+ [cytosol] + Indole [cytosol]
   Genes: JKJOLH_02527 or (JKJOLH_01998 and JKJOLH_02527) or (JKJOLH_02527 and JKJOLH_02528) or (JKJOLH_01998 and JKJOLH_02527 and JKJOLH_02528)

86. Isethionate transport via ABC system (periplasm)
   ATP [cytosol] + H2O [cytosol] + Isethionic acid [periplasm] -> ADP [cytosol] + H+ [cytosol] + Isethionic acid [cytosol] + Phosphate [cytosol]
   Genes: JKJOLH_02398 or JKJOLH_03484

87. KDO(2)-lipid IV A transport via ABC system (periplasm)
   ATP [cytosol] + H2O [cytosol] + KDO(2)-lipid IV(A) [cytosol] -> ADP [cytosol] + H+ [cytosol] + KDO(2)-lipid IV(A) [periplasm] + Phosphate [cytosol]
   Genes: JKJOLH_02169 or JKJOLH_03606

88. L-alanyl-D-glutamate transport in via proton symport (periplasm)
   L-alanine-D-glutamate [periplasm] + H+ [periplasm] -> L-alanine-D-glutamate [cytosol] + H+ [cytosol]
   Genes: JKJOLH_00010 or JKJOLH_01380

89. Lactose transport via proton aniport (periplasm)
   H+ [periplasm] + Lactose [cytosol] -> H+ [cytosol] + Lactose [periplasm]
   Genes: JKJOLH_01004

90. L-lysine transport via ABC system (periplasm), EC 3.6.3.21
   ATP [cytosol] + H2O [cytosol] + L-Lysine [periplasm] -> ADP [cytosol] + H+ [cytosol] + L-Lysine [cytosol] + Phosphate [cytosol]
   Genes: JKJOLH_02554 or JKJOLH_03484

91. Maltohexaose transport via ABC system (periplasm)
   ATP [cytosol] + H2O [cytosol] + Maltohexaose [periplasm] -> ADP [cytosol] + H+ [cytosol] + Maltohexaose [cytosol] + Phosphate [cytosol]
   Genes: JKJOLH_03457

92. Malate transport via proton symport (2 H) (periplasm)
   2 H+ [periplasm] + L-Malate [periplasm] -> 2 H+ [cytosol] + L-Malate [cytosol]
   Genes: JKJOLH_00643

93. Methanol reversible transport via diffusion (periplasm)
   Methanol [periplasm] <-> Methanol [cytosol]
   Genes: none (spontaneous)

94. D-methionine transport via ABC system (periplasm)
   ATP [cytosol] + H2O [cytosol] + D-Methionine [periplasm] -> ADP [cytosol] + H+ [cytosol] + D-Methionine [cytosol] + Phosphate [cytosol]
   Genes: JKJOLH_00072 or (JKJOLH_00072 and JKJOLH_00618)

95. L-methionine transport via ABC system (periplasm)
   ATP [cytosol] + H2O [cytosol] + L-Methionine [periplasm] -> ADP [cytosol] + H+ [cytosol] + L-Methionine [cytosol] + Phosphate [cytosol]
   Genes: JKJOLH_00072 or (JKJOLH_00072 and JKJOLH_00618)

96. Manganese transport in via permease (no H+)
   Manganese [cytosol] -> Manganese [periplasm]
   Genes: JKJOLH_01185

97. Methanesulfonate transport via ABC system (periplasm)
   ATP [cytosol] + H2O [cytosol] + Methanesulfonate [periplasm] -> ADP [cytosol] + H+ [cytosol] + Methanesulfonate [cytosol] + Phosphate [cytosol]
   Genes: JKJOLH_02398 or JKJOLH_03484

98. Passive diffusion
   M-Xylene [periplasm] <-> M-Xylene [cytosol]

99. Nicotinic acid transport via proton symport  periplasm
   H+ [periplasm] + Nicotinate [periplasm] -> H+ [cytosol] + Nicotinate [cytosol]
   Genes: JKJOLH_01691

100. Nickel transport out via antiport (periplasm)
   H+ [periplasm] + Potassium [periplasm] + Nickel [cytosol] -> H+ [cytosol] + Potassium [cytosol] + Nickel [periplasm]
   Genes: JKJOLH_01204

101. Nitrate transport via ABC system (periplasm), EC 3.6.3.26
   ATP [cytosol] + H2O [cytosol] + Nitrate [periplasm] -> ADP [cytosol] + H+ [cytosol] + Nitrate [cytosol] + Phosphate [cytosol]
   Genes: JKJOLH_01344

102. Nitrate transport in via proton symport (periplasm)
   H+ [periplasm] + Nitrate [periplasm] -> H+ [cytosol] + Nitrate [cytosol]
   Genes: JKJOLH_01345

103. Phosphatidate transport via ABC system (n-C12:0, periplasm)
   ATP [cytosol] + H2O [cytosol] + 1,2-didodecanoyl-sn-glycerol 3-phosphate [cytosol] -> ADP [cytosol] + H+ [cytosol] + 1,2-didodecanoyl-sn-glycerol 3-phosphate [periplasm] + Phosphate [cytosol]
   Genes: JKJOLH_00472 or JKJOLH_02169 or JKJOLH_03606

104. Phosphatidate transport via ABC system (n-C14:0, periplasm)
   ATP [cytosol] + H2O [cytosol] + 1,2-ditetradecanoyl-sn-glycerol 3-phosphate [cytosol] -> ADP [cytosol] + H+ [cytosol] + 1,2-ditetradecanoyl-sn-glycerol 3-phosphate [periplasm] + Phosphate [cytosol]
   Genes: JKJOLH_02169 or JKJOLH_03606

105. Phosphatidate transport via ABC system (n-C14:1, periplasm)
   ATP [cytosol] + H2O [cytosol] + 1,2-ditetradec-7-enoyl-sn-glycerol 3-phosphate [cytosol] -> ADP [cytosol] + H+ [cytosol] + 1,2-ditetradec-7-enoyl-sn-glycerol 3-phosphate [periplasm] + Phosphate [cytosol]
   Genes: JKJOLH_02169 or JKJOLH_03606

106. Phosphatidate transport via ABC system (n-C16:0, periplasm)
   ATP [cytosol] + H2O [cytosol] + 1,2-dihexadecanoyl-sn-glycerol 3-phosphate [cytosol] -> ADP [cytosol] + H+ [cytosol] + 1,2-dihexadecanoyl-sn-glycerol 3-phosphate [periplasm] + Phosphate [cytosol]
   Genes: JKJOLH_00472 or JKJOLH_02169 or JKJOLH_03606

107. Phosphatidate transport via ABC system (n-C16:1, periplasm)
   ATP [cytosol] + H2O [cytosol] + 1,2-dihexadec-9-enoyl-sn-glycerol 3-phosphate [cytosol] -> ADP [cytosol] + H+ [cytosol] + 1,2-dihexadec-9-enoyl-sn-glycerol 3-phosphate [periplasm] + Phosphate [cytosol]
   Genes: JKJOLH_00472 or JKJOLH_02169 or JKJOLH_03606

108. Phosphatidate transport via ABC system (n-C18:0, periplasm)
   ATP [cytosol] + H2O [cytosol] + 1,2-dioctadecanoyl-sn-glycerol 3-phosphate [cytosol] -> ADP [cytosol] + H+ [cytosol] + 1,2-dioctadecanoyl-sn-glycerol 3-phosphate [periplasm] + Phosphate [cytosol]
   Genes: JKJOLH_00472 or JKJOLH_02169 or JKJOLH_03606

109. Phosphatidate transport via ABC system (n-C18:1, periplasm)
   ATP [cytosol] + H2O [cytosol] + 1,2-dioctadec-11-enoyl-sn-glycerol 3-phosphate [cytosol] -> ADP [cytosol] + H+ [cytosol] + 1,2-dioctadec-11-enoyl-sn-glycerol 3-phosphate [periplasm] + Phosphate [cytosol]
   Genes: JKJOLH_00472 or JKJOLH_02169 or JKJOLH_03606

110. Phenylacetic acid transport via sodium symport MSF
   Sodium [periplasm] + Phenylacetic acid [periplasm] <-> Sodium [cytosol] + Phenylacetic acid [cytosol]
   Genes: JKJOLH_00845

111. Phosphatidylethanolamine transport via ABC system (n-C14:1, periplasm)
   ATP [cytosol] + H2O [cytosol] + Phosphatidylethanolamine (ditetradec-7-enoyl, n-C14:1) [cytosol] -> ADP [cytosol] + H+ [cytosol] + Phosphatidylethanolamine (ditetradec-7-enoyl, n-C14:1) [periplasm] + Phosphate [cytosol]
   Genes: JKJOLH_00472 or JKJOLH_02169 or JKJOLH_03606

112. Phosphatidylethanolamine transport via ABC system (n-C16:0, periplasm)
   ATP [cytosol] + H2O [cytosol] + Phosphatidylethanolamine (dihexadecanoyl, n-C16:0) [cytosol] -> ADP [cytosol] + H+ [cytosol] + Phosphatidylethanolamine (dihexadecanoyl, n-C16:0) [periplasm] + Phosphate [cytosol]
   Genes: JKJOLH_00472 or JKJOLH_02169 or JKJOLH_03606

113. Phosphatidylethanolamine transport via ABC system (n-C16:1, periplasm)
   ATP [cytosol] + H2O [cytosol] + Phosphatidylethanolamine (dihexadec-9enoyl, n-C16:1) [cytosol] -> ADP [cytosol] + H+ [cytosol] + Phosphatidylethanolamine (dihexadec-9enoyl, n-C16:1) [periplasm] + Phosphate [cytosol]
   Genes: JKJOLH_00472 or JKJOLH_02169 or JKJOLH_03606

114. Phosphatidylethanolamine transport via ABC system (n-C18:0, periplasm)
   ATP [cytosol] + H2O [cytosol] + Phosphatidylethanolamine (dioctadecanoyl, n-C18:0) [cytosol] -> ADP [cytosol] + H+ [cytosol] + Phosphatidylethanolamine (dioctadecanoyl, n-C18:0) [periplasm] + Phosphate [cytosol]
   Genes: JKJOLH_00472 or JKJOLH_02169 or JKJOLH_03606

115. Phosphatidylethanolamine transport via ABC system (n-C18:1, periplasm)
   ATP [cytosol] + H2O [cytosol] + Phosphatidylethanolamine (dioctadec-11-enoyl, n-C18:1) [cytosol] -> ADP [cytosol] + H+ [cytosol] + Phosphatidylethanolamine (dioctadec-11-enoyl, n-C18:1) [periplasm] + Phosphate [cytosol]
   Genes: JKJOLH_00472 or JKJOLH_02169 or JKJOLH_03606

116. Phosphatidylglycerol transport via ABC system (n-C12:0, periplasm)
   ATP [cytosol] + H2O [cytosol] + Phosphatidylglycerol (didodecanoyl, n-C12:0) [cytosol] -> ADP [cytosol] + H+ [cytosol] + Phosphatidylglycerol (didodecanoyl, n-C12:0) [periplasm] + Phosphate [cytosol]
   Genes: JKJOLH_00472 or JKJOLH_02169 or JKJOLH_03606

117. Phosphatidylglycerol transport via ABC system (n-C14:0, periplasm)
   ATP [cytosol] + H2O [cytosol] + Phosphatidylglycerol (ditetradecanoyl, n-C14:0) [cytosol] -> ADP [cytosol] + H+ [cytosol] + Phosphatidylglycerol (ditetradecanoyl, n-C14:0) [periplasm] + Phosphate [cytosol]
   Genes: JKJOLH_00472 or JKJOLH_02169 or JKJOLH_03606

118. Phosphatidylglycerol transport via ABC system (n-C14:1, periplasm)
   ATP [cytosol] + H2O [cytosol] + Phosphatidylglycerol (ditetradec-7-enoyl, n-C14:1) [cytosol] -> ADP [cytosol] + H+ [cytosol] + Phosphatidylglycerol (ditetradec-7-enoyl, n-C14:1) [periplasm] + Phosphate [cytosol]
   Genes: JKJOLH_00472 or JKJOLH_02169 or JKJOLH_03606

119. Phosphatidylglycerol transport via ABC system (n-C16:0, periplasm)
   ATP [cytosol] + H2O [cytosol] + Phosphatidylglycerol (dihexadecanoyl, n-C16:0) [cytosol] -> ADP [cytosol] + H+ [cytosol] + Phosphatidylglycerol (dihexadecanoyl, n-C16:0) [periplasm] + Phosphate [cytosol]
   Genes: JKJOLH_00472 or JKJOLH_02169 or JKJOLH_03606

120. Phosphatidylglycerol transport via ABC system (n-C16:1, periplasm)
   ATP [cytosol] + H2O [cytosol] + Phosphatidylglycerol (dihexadec-9-enoyl, n-C16:1) [cytosol] -> ADP [cytosol] + H+ [cytosol] + Phosphatidylglycerol (dihexadec-9-enoyl, n-C16:1) [periplasm] + Phosphate [cytosol]
   Genes: JKJOLH_00472 or JKJOLH_02169 or JKJOLH_03606

121. Phosphatidylglycerol transport via ABC system (n-C18:0, periplasm)
   ATP [cytosol] + H2O [cytosol] + Phosphatidylglycerol (dioctadecanoyl, n-C18:0) [cytosol] -> ADP [cytosol] + H+ [cytosol] + Phosphatidylglycerol (dioctadecanoyl, n-C18:0) [periplasm] + Phosphate [cytosol]
   Genes: JKJOLH_00472 or JKJOLH_02169 or JKJOLH_03606

122. Phosphatidylglycerol transport via ABC system (n-C18:1, periplasm)
   ATP [cytosol] + H2O [cytosol] + Phosphatidylglycerol (dioctadec-11-enoyl, n-C18:1) [cytosol] -> ADP [cytosol] + H+ [cytosol] + Phosphatidylglycerol (dioctadec-11-enoyl, n-C18:1) [periplasm] + Phosphate [cytosol]
   Genes: JKJOLH_00472 or JKJOLH_02169 or JKJOLH_03606

123. Phosphatidylglycerophosphate transport via ABC system (n-C12:0, periplasm)
   ATP [cytosol] + H2O [cytosol] + Phosphatidylglycerophosphate (didodecanoyl, n-C12:0) [cytosol] -> ADP [cytosol] + H+ [cytosol] + Phosphatidylglycerophosphate (didodecanoyl, n-C12:0) [periplasm] + Phosphate [cytosol]
   Genes: JKJOLH_00472 or JKJOLH_02169 or JKJOLH_03606

124. Phosphatidylglycerophosphate transport via ABC system (n-C14:0, periplasm)
   ATP [cytosol] + H2O [cytosol] + Phosphatidylglycerophosphate (ditetradecanoyl, n-C14:0) [cytosol] -> ADP [cytosol] + H+ [cytosol] + Phosphatidylglycerophosphate (ditetradecanoyl, n-C14:0) [periplasm] + Phosphate [cytosol]
   Genes: JKJOLH_00472 or JKJOLH_02169 or JKJOLH_03606

125. Phosphatidylglycerophosphate transport via ABC system (n-C14:1, periplasm)
   ATP [cytosol] + H2O [cytosol] + Phosphatidylglycerophosphate (ditetradec-7-enoyl, n-C14:1) [cytosol] -> ADP [cytosol] + H+ [cytosol] + Phosphatidylglycerophosphate (ditetradec-7-enoyl, n-C14:1) [periplasm] + Phosphate [cytosol]
   Genes: JKJOLH_00472 or JKJOLH_02169 or JKJOLH_03606

126. Phosphatidylglycerophosphate transport via ABC system (n-C16:0, periplasm)
   ATP [cytosol] + H2O [cytosol] + Phosphatidylglycerophosphate (dihexadecanoyl, n-C16:0) [cytosol] -> ADP [cytosol] + H+ [cytosol] + Phosphatidylglycerophosphate (dihexadecanoyl, n-C16:0) [periplasm] + Phosphate [cytosol]
   Genes: JKJOLH_00472 or JKJOLH_02169 or JKJOLH_03606

127. Phosphatidylglycerophosphate transport via ABC system (n-C16:1, periplasm)
   ATP [cytosol] + H2O [cytosol] + Phosphatidylglycerophosphate (dihexadec-9-enoyl, n-C16:1) [cytosol] -> ADP [cytosol] + H+ [cytosol] + Phosphatidylglycerophosphate (dihexadec-9-enoyl, n-C16:1) [periplasm] + Phosphate [cytosol]
   Genes: JKJOLH_00472 or JKJOLH_02169 or JKJOLH_03606

128. Phosphatidylglycerophosphate transport via ABC system (n-C18:0, periplasm)
   ATP [cytosol] + H2O [cytosol] + Phosphatidylglycerophosphate (dioctadecanoyl, n-C18:0) [cytosol] -> ADP [cytosol] + H+ [cytosol] + Phosphatidylglycerophosphate (dioctadecanoyl, n-C18:0) [periplasm] + Phosphate [cytosol]
   Genes: JKJOLH_00472 or JKJOLH_02169 or JKJOLH_03606

129. Phosphatidylglycerophosphate transport via ABC system (n-C18:1, periplasm)
   ATP [cytosol] + H2O [cytosol] + Phosphatidylglycerophosphate (dioctadec-11-enoyl, n-C18:1) [cytosol] -> ADP [cytosol] + H+ [cytosol] + Phosphatidylglycerophosphate (dioctadec-11-enoyl, n-C18:1) [periplasm] + Phosphate [cytosol]
   Genes: JKJOLH_00472 or JKJOLH_02169 or JKJOLH_03606

130. Inorganic diphosphatase (one proton translocation) (periplasm), EC 3.6.1.1
   H2O [cytosol] + Diphosphate [cytosol] -> H+ [periplasm] + 2 Phosphate [cytosol]
   Genes: JKJOLH_00348

131. Na+/Propionate symporter (periplasm)
   Sodium [periplasm] + Propionate (n-C3:0) [periplasm] -> Sodium [cytosol] + Propionate (n-C3:0) [cytosol]

132. L-Prolinylglycine (Pro-Gly) transport via ABC system (periplasm)
   ATP [cytosol] + H2O [cytosol] + L-Prolinylglycine [periplasm] -> ADP [cytosol] + H+ [cytosol] + Phosphate [cytosol] + L-Prolinylglycine [cytosol]

133. Putrescine transport via ABC system (periplasm), EC 3.6.3.31
   ATP [cytosol] + H2O [cytosol] + Putrescine [periplasm] -> ADP [cytosol] + H+ [cytosol] + Phosphate [cytosol] + Putrescine [cytosol]
   Genes: JKJOLH_03484

134. Putrescine/ornithine antiporter (periplasm)
   Ornithine [cytosol] + Putrescine [periplasm] <-> Ornithine [periplasm] + Putrescine [cytosol]

135. Ornithine transport via ABC system (periplasm), EC 3.6.3.21
   ATP [cytosol] + H2O [cytosol] + Ornithine [periplasm] -> ADP [cytosol] + H+ [cytosol] + Ornithine [cytosol] + Phosphate [cytosol]
   Genes: JKJOLH_03484

136. Pyruvate transport via sodium symport
   Sodium [periplasm] + Pyruvate [periplasm] -> Sodium [cytosol] + Pyruvate [cytosol]

137. P methyltoluene passive diffusion
   P-methyltoluene [periplasm] -> P-methyltoluene [cytosol]

138. R 3 Hydroxy acid transport diffusion C101   periplasm
   3 Hydroxy 4Z decenic acid [periplasm] <-> 3 Hydroxy 4Z decenic acid [cytosol]

139. R 3 Hydroxy acid transport diffusion C50   periplasm
   3 Hydroxypentanoic acid [periplasm] <-> 3 Hydroxypentanoic acid [cytosol]

140. R 3 Hydroxy acid transport diffusion C70   periplasm
   3 hydroxyheptanoic acid [periplasm] <-> 3 hydroxyheptanoic acid [cytosol]

141. R 3 Hydroxyphenyl acid transport diffusion C100   periplasm
   3 Hydroxy 10 phenyldecanoic acid [periplasm] <-> 3 Hydroxy 10 phenyldecanoic acid [cytosol]

142. R 3 Hydroxyphenyl acid transport diffusion C70   periplasm
   3 Hydroxy 7 phenylheptanoic acid [periplasm] <-> 3 Hydroxy 7 phenylheptanoic acid [cytosol]

143. R 3 Hydroxyphenyl acid transport diffusion C80   periplasm
   3 Hydroxy 8 phenyloctanoic acid [periplasm] <-> 3 Hydroxy 8 phenyloctanoic acid [cytosol]

144. R 3 Hydroxyphenyl acid transport diffusion C90   periplasm
   3 Hydroxy 9 phenylnonanoic acid [periplasm] <-> 3 Hydroxy 9 phenylnonanoic acid [cytosol]

145. D-ribose transport via ABC system (periplasm), EC 3.6.3.17
   ATP [cytosol] + H2O [cytosol] + D-Ribose [periplasm] -> ADP [cytosol] + H+ [cytosol] + Phosphate [cytosol] + D-Ribose [cytosol]
   Genes: JKJOLH_00630 or JKJOLH_03313 or (JKJOLH_02324 and JKJOLH_03313)

146. Salmochelin S4 transport via ABC system periplasm
   ATP [cytosol] + H2O [cytosol] + Salmochelin-S4 [cytosol] -> ADP [cytosol] + H+ [cytosol] + Phosphate [cytosol] + Salmochelin-S4 [periplasm]
   Genes: JKJOLH_00324 or JKJOLH_03472

147. Shikimate transport in via proton symport (periplasm)
   H+ [periplasm] + Shikimate [periplasm] -> H+ [cytosol] + Shikimate [cytosol]
   Genes: JKJOLH_02164 or JKJOLH_03183

148. Sulfate transport via sodium symport
   Sodium [periplasm] + Sulfate [periplasm] -> Sodium [cytosol] + Sulfate [cytosol]
   Genes: JKJOLH_01110

149. Succinate transport via diffusion in (periplasm)
   Succinate [periplasm] <-> Succinate [cytosol]

150. Succinate transport via proton symport (2 H) (periplasm)
   2 H+ [periplasm] + Succinate [periplasm] -> 2 H+ [cytosol] + Succinate [cytosol]
   Genes: JKJOLH_00643

151. Taurine transport via ABC system (periplasm), EC 3.6.3.36
   ATP [cytosol] + H2O [cytosol] + Taurine [periplasm] -> ADP [cytosol] + H+ [cytosol] + Phosphate [cytosol] + Taurine [cytosol]
   Genes: JKJOLH_02398

152. Thymidine transport in via proton symport (periplasm)
   H+ [periplasm] + Thymidine [periplasm] -> H+ [cytosol] + Thymidine [cytosol]
   Genes: JKJOLH_00604

153. Trinitrotoluene transport via diffusion  periplasm to cytosol  irreversible
   2 4 6 Trinitrotoluene [periplasm] -> 2 4 6 Trinitrotoluene [cytosol]

154. Toluene transport in via proton symport
   H+ [periplasm] + Toluene [periplasm] -> H+ [cytosol] + Toluene [cytosol]

155. Toluene transport via diffusion
   Toluene [periplasm] -> Toluene [cytosol]

156. Trehalose transport via PEP:Pyr PTS (periplasm), EC 2.7.1.69
   Phosphoenolpyruvate [cytosol] + Trehalose [periplasm] -> Pyruvate [cytosol] + Alpha,alpha'-Trehalose 6-phosphate [cytosol]
   Genes: JKJOLH_02039

157. Tetracycline transport
   H+ [periplasm] + Tetracycline [periplasm] -> H+ [cytosol] + Tetracycline [cytosol]

158. Uridine transport in via proton symport (periplasm)
   H+ [periplasm] + Uridine [periplasm] -> H+ [cytosol] + Uridine [cytosol]
   Genes: JKJOLH_00604

159. Xanthosine transport via proton symport (periplasm)
   H+ [periplasm] + Xanthosine [periplasm] -> H+ [cytosol] + Xanthosine [cytosol]
   Genes: JKJOLH_00604

160. Zinc transport out via antiport (periplasm)
   H+ [periplasm] + Potassium [periplasm] + Zinc [cytosol] -> H+ [cytosol] + Potassium [cytosol] + Zinc [periplasm]
   Genes: JKJOLH_01204

161. Choline transport via ABC system (periplasm)
   ATP [cytosol] + Choline [periplasm] + H2O [cytosol] -> ADP [cytosol] + Choline [cytosol] + H+ [cytosol] + Phosphate [cytosol]
   Genes: JKJOLH_00280

162. Choline transport via proton antiport (periplasm)
   Choline [cytosol] + H+ [periplasm] -> Choline [periplasm] + H+ [cytosol]
   Genes: JKJOLH_00818

163. Choline  sodium cotransport
   Choline [periplasm] + Sodium [periplasm] -> Choline [cytosol] + Sodium [cytosol]
   Genes: JKJOLH_00733

164. Chromate transport via ABC system (periplasm)
   ATP [cytosol] + Chromate [periplasm] + H2O [cytosol] -> ADP [cytosol] + Chromate [cytosol] + H+ [cytosol] + Phosphate [cytosol]

165. Chromate transport out via proton antiport (cytoplasm to periplasm)
   Chromate [cytosol] + H+ [periplasm] -> Chromate [periplasm] + H+ [cytosol]
   Genes: JKJOLH_00705

166. Formate transport via proton symport (uptake only, periplasm)
   Formate [periplasm] + H+ [periplasm] -> Formate [cytosol] + H+ [cytosol]
   Genes: JKJOLH_02175

167. Oxalate:Formate antiporter (periplasm)
   Formate [cytosol] + Oxalate [periplasm] <-> Formate [periplasm] + Oxalate [cytosol]
   Genes: JKJOLH_01697

168. Glycine betaine transport via ABC system (periplasm)
   ATP [cytosol] + Glycine betaine [periplasm] + H2O [cytosol] -> ADP [cytosol] + Glycine betaine [cytosol] + H+ [cytosol] + Phosphate [cytosol]
   Genes: JKJOLH_00280

169. Glycine betaine transport via proton antiport (periplasm)
   Glycine betaine [cytosol] + H+ [periplasm] -> Glycine betaine [periplasm] + H+ [cytosol]
   Genes: JKJOLH_00818

170. Glycine betaine transport via proton symport (periplasm)
   Glycine betaine [periplasm] + H+ [periplasm] -> Glycine betaine [cytosol] + H+ [cytosol]
   Genes: JKJOLH_03183

171. Betaine transport  sodium symport
   Glycine betaine [periplasm] + Sodium [periplasm] -> Glycine betaine [cytosol] + Sodium [cytosol]
   Genes: JKJOLH_00733

172. Guanosine transport in via proton symport (periplasm)
   Guanosine [periplasm] + H+ [periplasm] -> Guanosine [cytosol] + H+ [cytosol]
   Genes: JKJOLH_00604

173. Guanosine transport out via proton antiport (periplasm)
   Guanosine [cytosol] + H+ [periplasm] -> Guanosine [periplasm] + H+ [cytosol]

174. L-homoserineserine efflux via proton symport
   H+ [periplasm] + L-Homoserine [cytosol] -> H+ [cytosol] + L-Homoserine [periplasm]
   Genes: JKJOLH_01732

175. L homoserine via proton symport
   H+ [periplasm] + L-Homoserine [periplasm] -> H+ [cytosol] + L-Homoserine [cytosol]

176. Inosine transport in via proton symport (periplasm)
   H+ [periplasm] + Inosine [periplasm] -> H+ [cytosol] + Inosine [cytosol]
   Genes: JKJOLH_00604

177. Inosine transport out via proton antiport (perisplasm)
   H+ [periplasm] + Inosine [cytosol] -> H+ [cytosol] + Inosine [periplasm]

178. Melibiose transport in via symport (periplasm)
   H+ [periplasm] + Melibiose [periplasm] -> H+ [cytosol] + Melibiose [cytosol]
   Genes: JKJOLH_03419

179. Melibiose transport in via antiport (periplasm)
   H+ [periplasm] + Melibiose [cytosol] -> H+ [cytosol] + Melibiose [periplasm]
   Genes: JKJOLH_01004

180. Protoheme transport via ABC system  periplasm to cytosol
   ATP [cytosol] + H2O [cytosol] + Protoheme [periplasm] -> ADP [cytosol] + H+ [cytosol] + Protoheme [cytosol] + Phosphate [cytosol]
   Genes: JKJOLH_00911 and JKJOLH_00912

181. Protoheme transport via ABC system (periplasm), EC 3.6.3.41
   ATP [cytosol] + H2O [cytosol] + Protoheme [cytosol] -> ADP [cytosol] + H+ [cytosol] + Protoheme [periplasm] + Phosphate [cytosol]
   Genes: JKJOLH_00286 or JKJOLH_02447 or (JKJOLH_00285 and JKJOLH_00286 and JKJOLH_02447) or (JKJOLH_00285 and JKJOLH_02445 and JKJOLH_02447)

182. Spermidine transport via ABC system (periplasm), EC 3.6.3.31
   ATP [cytosol] + H2O [cytosol] + Spermidine [periplasm] -> ADP [cytosol] + H+ [cytosol] + Phosphate [cytosol] + Spermidine [cytosol]
   Genes: JKJOLH_03484

183. Spermidine transport out via proton antiport (periplasm)
   H+ [periplasm] + Spermidine [cytosol] -> H+ [cytosol] + Spermidine [periplasm]
   Genes: JKJOLH_03505